A KEGG organism pathway
Organism: Brucella suis bv. 2 PT09143 (Prokaryotes > Bacteria > Alphaproteobacteria > Brucella)
Projected from a reference pathway through KEGG orthologs, so not all of it need apply to this organism.

Reaction sequence 1:
(1) 3-Phospho-D-glycerate => 3-Phosphonooxypyruvate. 3-Phospho-D-glycerate + NAD+ <=> 3-Phosphonooxypyruvate + NADH + H+ (R01513, EC 1.1.1.95). Catalysed by D-3-phosphoglycerate dehydrogenase / 2-oxoglutarate reductase: BSPT1_II0410, serA (BSPT1_II1121).
(2) 3-Phosphonooxypyruvate => O-Phospho-L-serine. O-Phospho-L-serine + 2-Oxoglutarate <=> 3-Phosphonooxypyruvate + L-Glutamate (R04173, EC 2.6.1.52). Catalysed by phosphoserine aminotransferase: BSPT1_II1123.
(3) O-Phospho-L-serine => L-Serine. O-Phospho-L-serine + H2O <=> L-Serine + Orthophosphate (R00582, EC 3.1.3.3). Catalysed by phosphoserine phosphatase: serB (BSPT1_I1423).

Reaction sequence 2 (genes listed for only part of it):
(1) Formaldehyde => Glycerone. Reaction R01440. No gene is listed for this step.
(2) Glycerone => Glycerone phosphate. Reaction R01011. No gene is listed for this step.
(3) Glycerone phosphate <=> D-Fructose 1,6-bisphosphate. D-Fructose 1,6-bisphosphate <=> Glycerone phosphate + D-Glyceraldehyde 3-phosphate (R01068, EC 4.1.2.13). Catalysed by fructose-bisphosphate aldolase, class II: fba (BSPT1_II0813).
(4) D-Fructose 1,6-bisphosphate => D-Fructose 6-phosphate. D-Fructose 1,6-bisphosphate + H2O <=> D-Fructose 6-phosphate + Orthophosphate (R00762, EC 3.1.3.11). Catalysed by fructose-1,6-bisphosphatase I: BSPT1_II0814; fructose-1,6-bisphosphatase II / sedoheptulose-1,7-bisphosphatase: glpX (BSPT1_I0431).

Further reactions:
  Glycine => L-Serine. 5,10-Methylenetetrahydrofolate + Glycine + H2O <=> Tetrahydrofolate + L-Serine (R00945, EC 2.1.2.1). Catalysed by glycine hydroxymethyltransferase: glyA (BSPT1_I0955).
  D-Glycerate => 2-Phospho-D-glycerate. D-Glycerate + ATP <=> 2-Phospho-D-glycerate + ADP (R08572, EC 2.7.1.165). Catalysed by glycerate 2-kinase: ttuD (BSPT1_I1355).
  2-Phospho-D-glycerate <=> Phosphoenolpyruvate. 2-Phospho-D-glycerate <=> Phosphoenolpyruvate + H2O (R00658, EC 4.2.1.11). Catalysed by enolase 1/2/3: BSPT1_I0576.
  Oxaloacetate => (S)-Malate. (S)-Malate + NAD+ <=> Oxaloacetate + NADH + H+ (R00342, EC 1.1.1.37). Catalysed by malate dehydrogenase: mdh (BSPT1_I1745).
  Acetate <=> Acetyl phosphate. ATP + Acetate <=> ADP + Acetyl phosphate (R00315, EC 2.7.2.1). Catalysed by acetate kinase: BSPT1_II0339.
  Acetyl phosphate <=> Acetyl-CoA. Acetyl-CoA + Orthophosphate <=> CoA + Acetyl phosphate (R00230, EC 2.3.1.8). Catalysed by phosphate acetyltransferase: BSPT1_I0144.
  Acetate <=> Acetyl-CoA. ATP + Acetate + CoA <=> AMP + Diphosphate + Acetyl-CoA (R00235, EC 6.2.1.1). Catalysed by acetyl-CoA synthetase: BSPT1_II0407, acsA (BSPT1_II1241).
  (2R)-3-Sulfolactate => 3-Sulfopyruvate. (2R)-3-Sulfolactate + NAD+ <=> 3-Sulfopyruvate + NADH + H+ (R07136, EC 1.1.1.37). Catalysed by malate dehydrogenase: mdh.
  L-Serine => 5,10-Methylenetetrahydromethanopterin. L-Serine + 5,6,7,8-Tetrahydromethanopterin <=> 5,10-Methylenetetrahydromethanopterin + Glycine + H2O (R09099, EC 2.1.2.1). Catalysed by glycine hydroxymethyltransferase: glyA.
  2-Phospho-D-glycerate <=> 3-Phospho-D-glycerate (R01518, EC 5.4.2.11). Catalysed by 2,3-bisphosphoglycerate-dependent phosphoglycerate mutase: BSPT1_II1003.
  S-(Hydroxymethyl)glutathione => S-Formylglutathione. S-(Hydroxymethyl)glutathione + NAD+ <=> S-Formylglutathione + NADH + H+ (R06983, EC 1.1.1.284). Catalysed by S-(hydroxymethyl)glutathione dehydrogenase / alcohol dehydrogenase: BSPT1_I0130.
  S-Formylglutathione => Formate. S-Formylglutathione + H2O <=> Formate + Glutathione (R00527, EC 3.1.2.12). Catalysed by S-formylglutathione hydrolase: BSPT1_I0126.

This pathway is Methane metabolism - Brucella suis bv. 2 PT09143.
KEGG pathway bsup00680
Class: Metabolism > Energy metabolism

Modules complete in this genome:
  Serine biosynthesis, glycerate-3P => serine (M00020)
